ModelinRefCondition_pppg9 (SystemsBioinformatics/cbmpy), a genome-scale metabolic model of an organism or community that the file does not name: subsystems with one or two reactions
The model file names no subsystems; reactions are grouped by the subsystem or pathway that their identifiers have in BiGG, VMH, KEGG or MetaCyc, so a group may be only a fragment of its pathway.

Nucleotide Metabolism
1. CTP synthase (NH3) (CTPS1), EC 6.3.4.2
   ATP + Ammonium + UTP -> ADP + 2 H+ + Phosphate + CTP  (cytosol)

Peptidoglycan biosynthesis
1. Peptidoglycan subunit synthesis Synechocystis sp. PCC6803 (PPTGS_Syn)
   Undecaprenyl-diphospho-N-acetylmuramoyl-(N-acetylglucosamine)-L-ala-D-glu-meso-2,6-diaminopimeloyl-D-ala-D-ala -> H+ + Peptidoglycan subunit of Synechocystis sp. PCC8603 + Undecaprenyl diphosphate  (cytosol)
2. Flypase (PPTGF_Syn)
   Peptidoglycan subunit of Synechocystis sp. PCC8603 [cytosol] -> Peptidoglycan subunit of Synechocystis sp. PCC8603 [periplasm]

Vitamin B6 metabolism
1. pyridoxine oxidase (PYDXNO), EC 1.1.3.12, 1.4.3.5
   O2 + Pyridoxine <-> Hydrogen peroxide + Pyridoxal  (cytosol)
2. pyridoxine 5'-phosphate oxidase (PDX5PO)
   O2 + Pyridoxine 5'-phosphate <-> Hydrogen peroxide + Pyridoxal 5'-phosphate  (cytosol)

Butanoate metabolism
1. succinate-semialdehyde dehydrogenase (NADP) reversible (SSALyr)
   H2O + NADP+ + Succinic semialdehyde <-> 2 H+ + NADPH + Succinate  (cytosol)
2. HCO3 equilibration reaction (HCO3E), EC 4.2.1.1
   CO2 + H2O <-> H+ + Bicarbonate  (cytosol)

Glyoxylate Metabolism
1. glycerate kinase (GLYCK), EC 2.7.1.31
   ATP + (R)-Glycerate -> ADP + H+ + 3-Phospho-D-glycerate  (cytosol)
2. glyoxalate carboligase (GLXCL), EC 4.1.1.47
   H+ + 2 Glyoxylate -> CO2 + 2-Hydroxy-3-oxopropanoate  (cytosol)

Cofactor biosynthesis: Vitamin B12
1. Precorrin 5 <=> Precorrin 6X (R05219), EC 2.1.1.152
   H2O + S-Adenosyl-L-methionine + Precorrin 5 -> H+ + Acetate + S-Adenosyl-L-homocysteine + Precorrin 6A  (cytosol)
2. precorrin-8X methylmutase (PC8XM), EC 5.4.99.61
   H+ + Precorrin 8 -> Hydrogenobyrinate  (cytosol)

Tetrahydrobiopterin
1. 6-pyruvoyltetrahydropterin synthase (PTHPS), EC 4.2.3.12
   2-Amino-4-hydroxy-6-(erythro-1,2,3-trihydroxypropyl)dihydropteridine triphosphate -> Inorganic triphosphate + 6-Pyruvoyl-5,6,7,8-tetrahydropterin  (cytosol)

ROS Detoxification
1. catalase (CAT), EC 1.11.1.21, 1.11.1.6
   2 Hydrogen peroxide -> O2 + 2 H2O  (cytosol)

Heme Degradation
1. Heme oxygenase 1 (HOXG), EC 1.14.99.3
   5 H+ + 3 O2 + 3 NADPH + Protoheme -> 3 H2O + 3 NADP+ + Biliverdin + Fe2+ + Carbon monoxide  (cytosol)
2. Nad(p)h biliverdin reductase (BILIRED), EC 1.3.1.24
   H+ + NADPH + Biliverdin -> NADP+ + Bilirubin  (cytosol)

PHB byosynthesis
1. acetoacetyl CoA reductase (AACOAR_syn), EC 1.1.1.36
   H+ + NADPH + Acetoacetyl-CoA -> NADP+ + (R)-3-Hydroxybutyryl-CoA  (cytosol)
2. PHB synthetasa (PHBS_syn)
   (R)-3-Hydroxybutyryl-CoA + Growing PHB granule -> CoA + PHB granule  (cytosol)

Respiration
1. polyphosphate kinase (PPK2r)
   ATP + Diphosphate <-> ADP + Inorganic triphosphate  (cytosol)

Carbon fixation
1. Ribulose-bisphosphate carboxylase (RBCh), EC 1.13.11, 4.1.1.39
   O2 + D-Ribulose 1,5-bisphosphate -> 2 H+ + 3-Phospho-D-glycerate + 2-Phosphoglycolate  (cytosol)

TCA cycle
1. Pyruvate dehydrogenase (dihydrolipoamide dehydrogenase) reversible (PDHcr), EC 1.8.1, 1.8.1.4
   NAD+ + Dihydrolipoamide <-> H+ + NADH + Lipoamide  (cytosol)

Amino Acid Metabolism
1. puta3 (PUTA3), EC 1.2.1.88, 1.5.1.12
   NAD+ + H2O + L-Glutamate 5-semialdehyde -> 2 H+ + NADH + L-Glutamate  (cytosol)

Sulfur Cysteine and methionine metabolism
1. ferredoxin-sulfite reductase (SULR_syn), EC 1.8.7.1
   8 H+ + 6 Reduced ferredoxin + Sulfite -> 3 H2O + 6 Oxidized ferredoxin + Hydrogen sulfide  (cytosol)

Nucleotides
1. nucleoside-diphosphate kinase (ATP_dIDP) (NDPK10), EC 2.7.4.6
   ATP + dIDP <-> ADP + dITP  (cytosol)
2. sulfate adenylyltransferase (SADT), EC 2.7.7.4
   ATP + H+ + Sulfate -> Diphosphate + Adenosine 5'-phosphosulfate  (cytosol)

cyanophycin metabolism
1. Cyanophycinase (CYPHYC)
   2 H2O + Cyanophycin (multi-Larginyl-poli [L--aspartic acid]) polimer (n+2) -> L-Aspartate + L-Arginine + Cyanophycin (multi-Larginyl-poli [L--aspartic acid]) polimer (n)  (cytosol)
2. Cyanophycin sinthetase (CYPHYS)
   2 ATP + L-Aspartate + L-Arginine + Cyanophycin (multi-Larginyl-poli [L--aspartic acid]) polimer (n) -> 2 ADP + 2 H+ + 2 Phosphate + Cyanophycin (multi-Larginyl-poli [L--aspartic acid]) polimer (n+2)  (cytosol)

Central Metabolism
1. glycerol-3-phosphate dehydrogenase (FAD) (G3PD), EC 1.1.5.3, 1.1.99.5
   FAD [cytosol] + Glycerol 3-phosphate [cytosol] -> Dihydroxyacetone phosphate [cytosol] + FADH2 [extracellular space]
2. ribulose-bisphosphate carboxylase (RBPC), EC 4.1.1.39
   CO2 + H2O + D-Ribulose 1,5-bisphosphate -> 2 H+ + 2 3-Phospho-D-glycerate  (cytosol)

Steroid biosynthesis
1. squalene mutase (cyclizing) (SQLC), EC 5.4.99.17
   Squalene -> Diploptene  (cytosol)
2. squalene mutase (cyclizing) (SQLC2), EC 4.2.1.129
   H2O + Squalene -> Diplopterol  (cytosol)

Purine metabolism
1. nucleoside-diphosphate kinase (ATP_IDP) (NDPK9), EC 2.7.4.6
   ATP + IDP <-> ADP + ITP  (cytosol)
2. adenine phosphoribosyltransferase (ADPT2), EC 2.4.2.7
   Diphosphate + 5-Amino-1-(5-Phospho-D-ribosyl)imidazole-4-carboxamide <-> 5-Phospho-alpha-D-ribose 1-diphosphate + C04051  (cytosol)

Sterol Metabolism
1. Squalene synthase (SQLS), EC 2.5.1.21
   H+ + NADPH + 2 Farnesyl diphosphate -> NADP+ + 2 Diphosphate + Squalene  (cytosol)

beta-Alanine metabolism
1. beta-Aminopropion aldehyde_NAD+ oxidoreductase (BAMPPALDOX)
   NAD+ + H2O + beta-Aminopropion aldehyde -> 2 H+ + NADH + beta-Alanine  (cytosol)

Pyridoxine Metabolism
1. pyridoxal oxidase (PYDXO), EC 1.4.3.5
   0.5 O2 + 2 H2O + Ammonium + Pyridoxal <-> 2 Hydrogen peroxide + Pyridoxamine  (cytosol)

NAD Metabolism
1. NMN synthetase (NMNS), EC 2.4.2.12
   H+ + 5-Phospho-alpha-D-ribose 1-diphosphate + Nicotinamide -> Diphosphate + NMN  (cytosol)
2. NAD synthase (glutamine-hydrolysing) (NADS2), EC 6.3.5.1
   ATP + H2O + L-Glutamine + Deamino-NAD+ -> H+ + NAD+ + Diphosphate + L-Glutamate + AMP  (cytosol)

Pyrimidine metabolism
1. pyruvate kinase(5) (PYK5), EC 2.7.1.40
   H+ + Phosphoenolpyruvate + IDP -> Pyruvate + ITP  (cytosol)
2. dCTP deaminase (DCTPD2), EC 3.5.4.13
   H+ + H2O + CTP -> Ammonium + UTP  (cytosol)

Hydrogen production
1. Bidirectional [NiFe] Hydrogenase (H2ASE_syn), EC 1.12.1.3, 1.12.1.5
   H+ + NADPH <-> NADP+ + H2  (cytosol)

Gluconeogenesis
1. pyruvate dehydrogenase (lipoamide) (PDHa), EC 1.2.4.1
   H+ + Pyruvate + Lipoamide -> CO2 + S-Acetyldihydrolipoamide  (cytosol)
2. pyruvate dehydrogenase (dihydrolipoamide) reversible (PDHbr), EC 2.3.1.12, 2.3.1.168
   CoA + S-Acetyldihydrolipoamide <-> Acetyl-CoA + Dihydrolipoamide  (cytosol)

Glycine, serine, alanine, and threonine metabolism
1. aspartate kinase, irreversible (ASPKi)
   ATP + L-Aspartate -> ADP + 4-Phospho-L-aspartate  (cytosol)
2. homoserine dehydrogenase (NADH) (HSDx)
   NAD+ + L-Homoserine <-> H+ + NADH + L-Aspartate 4-semialdehyde  (cytosol)

Polyprenyl Metabolism
1. decaprenyl synthase (DPPS), EC 2.5.1.91
   Farnesyl diphosphate + 7 Isopentenyl diphosphate -> 7 Diphosphate + all trans Decaprenyl diphosphate  (cytosol)
2. undecaprenyl-diphosphate synthase (UDPDPS)
   Isopentenyl diphosphate + all trans Decaprenyl diphosphate -> Diphosphate + Undecaprenyl diphosphate  (cytosol)

Phenylalanine metabolism
1. Phenylpyruvate_oxygen oxidoreductase (hydroxylating,decarboxylating) (PPOR), EC 1.13.11.27
   O2 + Phenylpyruvate -> CO2 + 2-Hydroxyphenylacetate  (cytosol)

Transport, Outer Membrane
1. Bicarbonate transport via diffusion (extracellular to periplasm) (HCO3tex)
   Bicarbonate [extracellular space] <-> Bicarbonate [periplasm]

Glycogen and sucrose metabolism
1. sucrose phosphate synthase (SPS), EC 2.4.1.14
   D-Fructose 6-phosphate + UDPglucose -> H+ + UDP + Sucrose 6-phosphate  (cytosol)
2. sucrose-phosphate phosphatase (SPP), EC 3.1.3.24
   H2O + Sucrose 6-phosphate -> Phosphate + Sucrose  (cytosol)

Tyrosine metabolism
1. 3,4-Dihydroxyphenylethyleneglycol_NAD+ oxidoreductase (34DHOXPEGOX), EC 1.1.1.1
   H+ + 3,4-Dihydroxymandelaldehyde + NADH <-> 3,4-Dihydroxyphenylethyleneglycol + NAD+  (cytosol)
2. 4-Hydroxyphenylpyruvate_oxygen oxidoreductase (34HPPOR), EC 1.13.11.27
   3-(4-Hydroxyphenyl)pyruvate + O2 -> CO2 + Homogentisate  (cytosol)

Cholesterol metabolism
1. farnesyltranstransferase (FRTT), EC 2.5.1.29
   Farnesyl diphosphate + Isopentenyl diphosphate -> Diphosphate + Geranylgeranyl diphosphate  (cytosol)

Thiamin Biosynthesis
1. thiazole synthesis from xylulose (THZSN)
   Oxidized ferredoxin + L-Cysteine + L-Tyrosine + 1-deoxy-D-xylulose -> H+ + CO2 + H2O + Pyruvate + Ammonium + Reduced ferredoxin + 4-Hydroxy-benzyl alcohol + 4-Methyl-5-(2-hydroxyethyl)-thiazole  (cytosol)

Thiamine metabolism
1. 4-amino-5-hydroxymethyl-2-methylpyrimidine synthetase (AHMMPS)
   2 H+ + 5-amino-1-(5-phospho-D-ribosyl)imidazole -> Phosphate + 4-Amino-5-hydroxymethyl-2-methylpyrimidine + Glycolaldehyde  (cytosol)

CoA Biosynthesis
1. 4'-Phosphopantothenate:L-cysteine ligase (PPNCL3), EC 6.3.2, 6.3.2.5
   ATP + L-Cysteine + D-4'-Phosphopantothenate -> H+ + Diphosphate + AMP + N-((R)-4-Phosphopantothenoyl)-L-cysteine  (cytosol)

Transport, extracellular
1. co transport via diffusion (extracellular to periplasm) (COt)
   Carbon monoxide [extracellular space] <-> Carbon monoxide [periplasm]

Urea cycle/amino group metabolism
1. arginase (ARGN), EC 3.5.3.1
   H2O + L-Arginine -> Urea + Ornithine  (cytosol)

Calvin cycle/Pentose phosphate pathway
1. phosphoribulokinase (PRUK), EC 2.7.1.19
   ATP + D-Ribulose 5-phosphate -> ADP + H+ + D-Ribulose 1,5-bisphosphate  (cytosol)

Folate biosynthesis
1. dihydroneopterin aldolase (DHNPA)
   Dihydroneopterin -> Glycolaldehyde + 2-Amino-4-hydroxy-6-hydroxymethyl-7,8-dihydropteridine  (cytosol)
2. Dihydropteroate synthase (DHPS)
   4-Aminobenzoate + 2-Amino-4-hydroxy-6-hydroxymethyl-7,8-dihydropteridine -> H2O + Dihydropteroate  (cytosol)

Biomass and maintenance functions
1. Nucleoside-triphosphatase (ATP) (NTP1), EC 3.6.1.15, 3.6.1.3, 3.6.1.5
   ATP + H2O -> ADP + Phosphate + H+  (cytosol)

Galactose metabolism
1. UTP-glucose-1-phosphate uridylyltransferase (GALU)
   H+ + UTP + D-Glucose 1-phosphate <-> Diphosphate + UDPglucose  (cytosol)
2. galactokinase (GALK)
   ATP + D-Galactose -> ADP + H+ + alpha-D-Galactose 1-phosphate  (cytosol)

IMP Biosynthesis
1. phosphoribosylaminoimidazole carboxylase (AIRCr), EC 4.1.1.21
   CO2 + 5-amino-1-(5-phospho-D-ribosyl)imidazole <-> H+ + 5-amino-1-(5-phospho-D-ribosyl)imidazole-4-carboxylate  (cytosol)

Transport, ABC system
1. Urea transport via ABC system (periplasm) (UREAabcpp)
   ATP [cytosol] + H2O [cytosol] + Urea [periplasm] -> ADP [cytosol] + H+ [cytosol] + Phosphate [cytosol] + Urea [cytosol]

Vitamin B12 metabolism
1. threonine-phosphate decarboxylase (THRPD)
   H+ + L-Threonine O-3-phosphate -> CO2 + D-1-Aminopropan-2-ol O-phosphate  (cytosol)

COA SYNTHESIS
1. pantetheine-phosphate adenylyltransferase (PTPAT)
   ATP + H+ + Pantetheine 4'-phosphate <-> Diphosphate + Dephospho-CoA  (cytosol)

Tryptophan metabolism
1. aldehyde dehydrogenase (indole-3-acetaldehyde, NAD) (ALDD20x), EC 1.2.1.3
   NAD+ + H2O + Indole-3-acetaldehyde -> 2 H+ + NADH + Indole-3-acetate  (cytosol)

Peptidoglycan Metabolism
1. UDP-N-acetylmuramoyl-L-alanyl-D-glutamyl-L-lysyl-D-alanyl-D-alanine synthetase (gamma-glutamate) (UGLDDS2), EC 6.3.2.10
   ATP + D-Alanyl-D-alanine + Reduced ferredoxin + UDP-N-acetylmuramoyl-L-alanyl-gamma-D-glutamyl-L-lysine -> ADP + Phosphate + Oxidized ferredoxin + UDP-N-acetylmuramoyl-L-alanyl-gamma-D-glutamyl-L-lysyl-D-alanyl-D-alanine  (cytosol)

Glutathione metabolism
1. glutathione peridoxase (GTHP)
   Hydrogen peroxide + 2 Reduced glutathione <-> 2 H2O + Oxidized glutathione  (cytosol)
2. glutathione hydralase (periplasmic) (GTHRDH_syn), EC 3.4.19, 3.4.19.13
   H2O + Reduced glutathione -> L-Glutamate + Cys-Gly  (cytosol)

Glycine and Serine Metabolism
1. phosphoglycerate dehydrogenase reversible (PGCD), EC 1.1.1.95
   NAD+ + 3-Phospho-D-glycerate -> H+ + NADH + 3-Phosphohydroxypyruvate  (cytosol)
2. glycine hydroxymethyltransferase, reversible (GHMT2r), EC 2.1.2.1
   5,6,7,8-Tetrahydrofolate + L-Serine <-> H2O + Glycine + 5,10-Methylenetetrahydrofolate  (cytosol)

Cofactor and Prosthetic Group Biosynthesis, Porphyrin and Chlorophyll Metabolism
1. cobaltochelatase (COCHL), EC 6.6.1.2
   ATP + H2O + Co2+ + Hydrogenobyrinate a,c diamide -> ADP + 2 H+ + Phosphate + Cob(II)yrinate a,c diamide  (cytosol)

Heme synthesis
1. glutamate-1-semialdehyde aminotransferase (G1SATi)
   L-Glutamate 1-semialdehyde -> 5-Amino-4-oxopentanoate  (cytosol)

Inositol phosphate metabolism
1. myo-Inositol-1-phosphate synthase (MI1PS), EC 5.5.1.4
   D-Glucose 6-phosphate -> 1D-myo-Inositol 1-phosphate  (cytosol)

Terpenoid Biosynthesis
1. geranylgeranyl diphosphate reductase (GGDPR), EC 1.3.1.83
   3 H+ + 3 NADPH + Geranylgeranyl diphosphate -> 3 NADP+ + Phytyl diphosphate  (cytosol)

Phenylalanine, tyrosine and tryptophan biosynthesis
1. Anthranilate synthase 2 (ANS2), EC 4.1.3.27
   chorismate + Ammonium -> H+ + Pyruvate + H2O + Anthranilate  (cytosol)

Glycerolipid metabolism
1. D-Glyceraldehyde dehydrogenase (GLYALDDr), EC 1.2.1.3
   NAD+ + H2O + D-Glyceraldehyde <-> 2 H+ + NADH + (R)-Glycerate  (cytosol)

Phylloquinone biosynthesis
1. demethylphylloquinone methyltransferase (DMTPHT), EC 2.1.1.163
   S-Adenosyl-L-methionine + Demethylphylloquinone -> H+ + S-Adenosyl-L-homocysteine + Phylloquinone  (cytosol)

Glycine, serine and threonine metabolism
1. L-serine ammonia-lyase (SER_AL), EC 4.3.1.15, 4.3.1.17, 4.3.1.19
   L-Serine -> Pyruvate + Ammonium  (cytosol)

Methionine and cysteine metabolism
1. serine O-acetyltransferase, irreversible (SERATi)
   Acetyl-CoA + L-Serine -> CoA + O-Acetyl-L-serine  (cytosol)

Purine synthesis
1. phosphoribosylglycinamide synthetase (PRAGS)
   ATP + Glycine + 5-Phospho-beta-D-ribosylamine -> ADP + H+ + Phosphate + N1-(5-Phospho-D-ribosyl)glycinamide  (cytosol)
2. phosphoribosylaminoimidazolesuccinocarboxamide synthase (PRASCS)
   ATP + L-Aspartate + 5-amino-1-(5-phospho-D-ribosyl)imidazole-4-carboxylate <-> ADP + H+ + Phosphate + (S)-2-[5-Amino-1-(5-phospho-D-ribosyl)imidazole-4-carboxamido]succinate  (cytosol)

UREA CYCLE
1. urease (UREA), EC 3.5.1.5
   2 H+ + H2O + Urea -> CO2 + 2 Ammonium  (cytosol)

Photorespiration/Glyoxylate Degredation
1. oxalate decarboxylase (OXADC), EC 4.1.1.2
   H+ + Oxalate -> CO2 + Formate  (cytosol)

Transport: Thylakoid Membrane
1. O2 transport (diffusion), lumen (O2tu)
   O2 [thylakoid lumen] <-> O2 [cytosol]
2. H2O transport via diffusion (tilacoid) (H2Otu_syn)
   H2O [thylakoid lumen] <-> H2O [cytosol]

Aminosugar metabolism
1. UDP-N-acetyl-D-glucosamine 2-epimerase (Hydrolysis) (UAG2EMA), EC 3.2.1.183, 5.1.3.14, 5.1.3.7
   H2O + UDP-N-acetyl-D-glucosamine <-> H+ + UDP + N-Acetyl-D-mannosamine  (cytosol)

Carbohydrate Metabolism
1. Acetolactate decarboxylase (ACLDC), EC 4.1.1.5
   (S)-2-Acetolactate + H+ <-> CO2 + R-Acetoin  (cytosol)